Model Exported from COBRA Toolbox (emilpaulitz/PCM): MetaCyc:UDP-N-acetyl-D-glucosamine biosynthesis II
Organism: an organism or community that the file does not name
4 reactions and 7 genes.

- alpha-D-Glucose 6-phosphate <=> D-Fructose 6-phosphate in the chloroplast. alpha-D-Glucose 6-phosphate ketol-isomerase (EC 5.3.1.9), encoded by AXG93_1487s1300.
- Glutamine + D-Fructose 6-phosphate <=> Glutamate + H+, proton + D-Glucosamine 6-phosphate in the chloroplast. L-glutamine:D-fructose-6-phosphate isomerase (deaminating); (EC 2.6.1.16), encoded by Potri.019G054500. Evidence and GPR from Uniprot or BRENDA
- Uridine triphosphate + H+, proton + N-Acetyl-alpha-D-glucosamine 1-phosphate => Diphosphate, Pyrophosphate + UDP-N-acetyl-alpha-D-glucosamine in the chloroplast. UTP:N-acetyl-alpha-D-glucosamine-1-phosphate uridylyltransferase (EC 2.7.7.23), encoded by Potri.001G159700 or Potri.003G074700 or Potri.002G077400 or Potri.005G183200. Evidence and GPR from Uniprot or BRENDA
- N-Acetyl-D-glucosamine 6-phosphate <=> N-Acetyl-alpha-D-glucosamine 1-phosphate in the chloroplast. N-acetyl-D-glucosamine 1-phosphate 1,6-phosphomutase (EC 5.4.2.3), encoded by Potri.001G146900. Evidence and GPR from Uniprot or BRENDA